Microbial metabolism in diverse environments - Mycobacterium dioxanotrophicus (part 1 of 3)
KEGG pathway mdx01120
Organism: Mycobacterium dioxanotrophicus (Prokaryotes > Bacteria > Actinomycetota > Mycobacterium)
Projected from a reference pathway through KEGG orthologs, so not all of it need apply to this organism.
Class: Pathway map

Pentose phosphate pathway (Pentose phosphate cycle) (module M00004, complete in this genome)
1. beta-D-Glucose 6-phosphate <=> D-Glucono-1,5-lactone 6-phosphate. beta-D-Glucose 6-phosphate + NADP+ <=> D-Glucono-1,5-lactone 6-phosphate + NADPH + H+ (R02736, EC 1.1.1.363, 1.1.1.49). Catalysed by glucose-6-phosphate 1-dehydrogenase: BTO20_03350, BTO20_03970, BTO20_18490. Alternatively: beta-D-Glucose 6-phosphate + NAD+ <=> D-Glucono-1,5-lactone 6-phosphate + NADH + H+ (R10907, EC 1.1.1.363). Catalysed by glucose-6-phosphate 1-dehydrogenase: BTO20_03350, BTO20_03970, BTO20_18490.
2. D-Glucono-1,5-lactone 6-phosphate <=> 6-Phospho-D-gluconate. D-Glucono-1,5-lactone 6-phosphate + H2O <=> 6-Phospho-D-gluconate (R02035, EC 3.1.1.31). Catalysed by 6-phosphogluconolactonase: BTO20_18500.
3. 6-Phospho-D-gluconate <=> D-Ribulose 5-phosphate. 6-Phospho-D-gluconate + NADP+ <=> D-Ribulose 5-phosphate + CO2 + NADPH + H+ (R01528, EC 1.1.1.44). Catalysed by 6-phosphogluconate dehydrogenase: BTO20_03295, BTO20_04000, BTO20_36455. Alternatively: 6-Phospho-D-gluconate + NAD+ <=> D-Ribulose 5-phosphate + CO2 + NADH + H+ (R10221, EC 1.1.1.343). Catalysed by 6-phosphogluconate dehydrogenase: BTO20_03295, BTO20_04000, BTO20_36455.
4. D-Ribulose 5-phosphate <=> D-Xylulose 5-phosphate (R01529, EC 5.1.3.1). Catalysed by ribulose-phosphate 3-epimerase: BTO20_03375.
5. From the product of step 3: D-Ribulose 5-phosphate <=> D-Ribose 5-phosphate. D-Ribose 5-phosphate <=> D-Ribulose 5-phosphate (R01056, EC 5.3.1.6). Catalysed by ribose 5-phosphate isomerase B: BTO20_03380, BTO20_13885.
6. D-Ribose 5-phosphate + D-Xylulose 5-phosphate <=> Sedoheptulose 7-phosphate + D-Glyceraldehyde 3-phosphate. Sedoheptulose 7-phosphate + D-Glyceraldehyde 3-phosphate <=> D-Ribose 5-phosphate + D-Xylulose 5-phosphate (R01641, EC 2.2.1.1). Catalysed by transketolase: BTO20_03365, BTO20_18480, BTO20_18645, BTO20_18650, BTO20_31950, BTO20_31955.
7. Sedoheptulose 7-phosphate + D-Glyceraldehyde 3-phosphate <=> D-Erythrose 4-phosphate + D-Fructose 6-phosphate (R08575, EC 2.2.1.2). Catalysed by transaldolase: BTO20_03370, BTO20_18485.
8. D-Erythrose 4-phosphate + D-Xylulose 5-phosphate <=> D-Fructose 6-phosphate + D-Glyceraldehyde 3-phosphate. D-Fructose 6-phosphate + D-Glyceraldehyde 3-phosphate <=> D-Erythrose 4-phosphate + D-Xylulose 5-phosphate (R01067, EC 2.2.1.1). Catalysed by transketolase: BTO20_03365, BTO20_18480, BTO20_18645, BTO20_18650, BTO20_31950, BTO20_31955.
9. D-Fructose 6-phosphate <=> alpha-D-Glucose 6-phosphate. alpha-D-Glucose 6-phosphate <=> D-Fructose 6-phosphate (R13199, EC 5.3.1.9). Catalysed by glucose-6-phosphate isomerase: BTO20_28995.
10. alpha-D-Glucose 6-phosphate <=> beta-D-Glucose 6-phosphate (R02739, EC 5.3.1.9). Catalysed by glucose-6-phosphate isomerase: BTO20_28995.

Trans-cinnamate degradation, trans-cinnamate => acetyl-CoA (module M00545, complete in this genome)
1. trans-Cinnamate <=> cis-3-(3-Carboxyethenyl)-3,5-cyclohexadiene-1,2-diol. trans-Cinnamate + Oxygen + NADH + H+ <=> cis-3-(3-Carboxyethenyl)-3,5-cyclohexadiene-1,2-diol + NAD+ (R06783, EC 1.14.12.19). Catalysed by 3-phenylpropionate/trans-cinnamate dioxygenase ferredoxin reductase component: BTO20_15715; 3-phenylpropionate/trans-cinnamate dioxygenase ferredoxin component: BTO20_34020.
2. cis-3-(3-Carboxyethenyl)-3,5-cyclohexadiene-1,2-diol <=> trans-2,3-Dihydroxycinnamate. Reaction R06785. No gene is listed for this step.
3. From the substrate of step 1: trans-Cinnamate => trans-3-Hydroxycinnamate. Reaction R06781. No gene is listed for this step.
4. trans-3-Hydroxycinnamate <=> trans-2,3-Dihydroxycinnamate. trans-3-Hydroxycinnamate + Oxygen + NADH + H+ <=> trans-2,3-Dihydroxycinnamate + H2O + NAD+ (R06787, EC 1.14.13.127). Catalysed by 3-(3-hydroxy-phenyl)propionate hydroxylase: BTO20_10355, BTO20_24350, BTO20_24700.
5. trans-2,3-Dihydroxycinnamate <=> 2-Hydroxy-6-ketononatrienedioate. trans-2,3-Dihydroxycinnamate + Oxygen <=> 2-Hydroxy-6-ketononatrienedioate (R06788, EC 1.13.11.16). Catalysed by 2,3-dihydroxyphenylpropionate 1,2-dioxygenase: mhpB (BTO20_10360).
6. 2-Hydroxy-6-ketononatrienedioate <=> 2-Hydroxy-2,4-pentadienoate. 2-Hydroxy-6-ketononatrienedioate + H2O <=> 2-Hydroxy-2,4-pentadienoate + Fumarate (R06789, EC 3.7.1.14). Catalysed by 2-hydroxy-6-oxonona-2,4-dienedioate hydrolase: BTO20_10350, BTO20_10645.
7. 2-Hydroxy-2,4-pentadienoate <=> 4-Hydroxy-2-oxopentanoate. 2-Hydroxy-2,4-pentadienoate + H2O <=> 4-Hydroxy-2-oxopentanoate (R02601, EC 4.2.1.80). Catalysed by 2-keto-4-pentenoate hydratase: BTO20_21710, BTO20_31200.
8. 4-Hydroxy-2-oxopentanoate <=> Acetaldehyde. Acetaldehyde + Pyruvate <=> 4-Hydroxy-2-oxopentanoate (R00750, EC 4.1.3.39). Catalysed by 4-hydroxy 2-oxovalerate aldolase: BTO20_24365, BTO20_31190.
9. Acetaldehyde <=> Acetyl-CoA. Acetaldehyde + CoA + NAD+ <=> Acetyl-CoA + NADH + H+ (R00228, EC 1.2.1.10). Catalysed by acetaldehyde dehydrogenase / alcohol dehydrogenase: BTO20_35020; acetaldehyde dehydrogenase: BTO20_24360, BTO20_31195.

Ectoine biosynthesis, aspartate => ectoine (module M00033, complete in this genome)
1. L-Aspartate <=> 4-Phospho-L-aspartate. ATP + L-Aspartate <=> ADP + 4-Phospho-L-aspartate (R00480, EC 2.7.2.4). Catalysed by aspartate kinase: BTO20_03065.
2. 4-Phospho-L-aspartate <=> L-Aspartate 4-semialdehyde. L-Aspartate 4-semialdehyde + Orthophosphate + NADP+ <=> 4-Phospho-L-aspartate + NADPH + H+ (R02291, EC 1.2.1.11). Catalysed by aspartate-semialdehyde dehydrogenase: BTO20_03070.
3. L-Aspartate 4-semialdehyde <=> L-2,4-Diaminobutanoate. L-Glutamate + L-Aspartate 4-semialdehyde <=> 2-Oxoglutarate + L-2,4-Diaminobutanoate (R06977, EC 2.6.1.76). Catalysed by diaminobutyrate-2-oxoglutarate transaminase: BTO20_14010.
4. L-2,4-Diaminobutanoate <=> N(gamma)-Acetyldiaminobutyrate. L-2,4-Diaminobutanoate + Acetyl-CoA <=> N(gamma)-Acetyldiaminobutyrate + CoA (R06978, EC 2.3.1.178). Catalysed by L-2,4-diaminobutyric acid acetyltransferase: BTO20_14005.
5. N(gamma)-Acetyldiaminobutyrate <=> Ectoine. N(gamma)-Acetyldiaminobutyrate <=> H2O + Ectoine (R06979, EC 4.2.1.108). Catalysed by L-ectoine synthase: ectC (BTO20_14015).

Assimilatory sulfate reduction, sulfate => H2S (module M00176, complete in this genome)
1. Sulfate <=> Adenylyl sulfate. ATP + Sulfate <=> Diphosphate + Adenylyl sulfate (R00529, EC 2.7.7.4). Catalysed by bifunctional enzyme CysN/CysC: BTO20_09590, BTO20_32995; sulfate adenylyltransferase subunit 2: BTO20_09585, BTO20_32990.
2. Adenylyl sulfate <=> 3'-Phosphoadenylyl sulfate. ATP + Adenylyl sulfate <=> ADP + 3'-Phosphoadenylyl sulfate (R00509, EC 2.7.1.25). Catalysed by bifunctional enzyme CysN/CysC: BTO20_09590, BTO20_32995.
3. 3'-Phosphoadenylyl sulfate <=> Sulfite. Thioredoxin + 3'-Phosphoadenylyl sulfate <=> Thioredoxin disulfide + Sulfite + Adenosine 3',5'-bisphosphate (R02021, EC 1.8.4.8). Catalysed by phosphoadenosine phosphosulfate reductase: BTO20_12315.
4. Sulfite <=> Hydrogen sulfide. Hydrogen sulfide + 3 NADP+ + 3 H2O <=> Sulfite + 3 NADPH + 3 H+ (R00858, EC 1.8.1.2). Catalysed by sulfite reductase (NADPH) flavoprotein alpha-component: BTO20_13720. Alternatively: Hydrogen sulfide + 6 Oxidized ferredoxin + 3 H2O <=> Sulfite + 6 Reduced ferredoxin + 6 H+ (R00859, EC 1.8.7.1). Catalysed by sulfite reductase (ferredoxin): BTO20_12320.

Methylcitrate cycle (module M00982, complete in this genome)
1. Oxaloacetate + Propanoyl-CoA <=> 2-Methylcitrate. Reaction R00931. No gene is listed for this step.
2. 2-Methylcitrate <=> 2-Methyl-trans-aconitate. Reaction R11263. No gene is listed for this step.
3. 2-Methyl-trans-aconitate <=> (Z)-But-2-ene-1,2,3-tricarboxylate. Reaction R11264. No gene is listed for this step.
  Alternative to steps 2-3: 2-Methylcitrate <=> (Z)-But-2-ene-1,2,3-tricarboxylate. 2-Methylcitrate <=> (Z)-But-2-ene-1,2,3-tricarboxylate + H2O (R04424, EC 4.2.1.79). Catalysed by 2-methylcitrate dehydratase: BTO20_11160.
4. (Z)-But-2-ene-1,2,3-tricarboxylate <=> (2S,3R)-3-Hydroxybutane-1,2,3-tricarboxylate. (2S,3R)-3-Hydroxybutane-1,2,3-tricarboxylate <=> (Z)-But-2-ene-1,2,3-tricarboxylate + H2O (R04425, EC 4.2.1.99). Catalysed by aconitate hydratase A / 2-methylisocitrate dehydratase: acnA (BTO20_18355).
5. (2S,3R)-3-Hydroxybutane-1,2,3-tricarboxylate <=> Succinate. (2S,3R)-3-Hydroxybutane-1,2,3-tricarboxylate <=> Pyruvate + Succinate (R00409, EC 4.1.3.30). Catalysed by isocitrate/methylisocitrate lyase: BTO20_04885, BTO20_15190; methylisocitrate lyase: BTO20_11165.
6. Succinate <=> Fumarate. Quinone + Succinate <=> Hydroquinone + Fumarate (R02164, EC 1.3.5.1). Catalysed by succinate dehydrogenase flavoprotein subunit: BTO20_21750, BTO20_26955, BTO20_33325, BTO20_34400; succinate dehydrogenase iron-sulfur subunit: BTO20_21755, BTO20_26960, BTO20_34405; succinate dehydrogenase cytochrome b subunit: BTO20_21740, BTO20_26945; succinate dehydrogenase membrane anchor subunit: BTO20_21745, BTO20_26950; succinate dehydrogenase flavoprotein subunit: BTO20_29445; succinate dehydrogenase iron-sulfur subunit: BTO20_29450; succinate dehydrogenase subunit C: BTO20_29455; succinate dehydrogenase subunit D: BTO20_29460.
7. Fumarate <=> (S)-Malate. (S)-Malate <=> Fumarate + H2O (R01082, EC 4.2.1.2). Catalysed by fumarate hydratase, class I: BTO20_19135; fumarate hydratase, class II: aspA (BTO20_08290).
8. (S)-Malate <=> Oxaloacetate. (S)-Malate + Quinone <=> Oxaloacetate + Hydroquinone (R00361, EC 1.1.5.4). Catalysed by malate dehydrogenase (quinone): BTO20_22585.

Formaldehyde assimilation, ribulose monophosphate pathway (module M00345, complete in this genome)
1. D-Ribulose 5-phosphate + Formaldehyde <=> D-arabino-Hex-3-ulose 6-phosphate (R05338, EC 4.1.2.43). Catalysed by 3-hexulose-6-phosphate synthase: BTO20_03345, BTO20_30245.
2. D-arabino-Hex-3-ulose 6-phosphate <=> D-Fructose 6-phosphate (R05339, EC 5.3.1.27). Catalysed by 6-phospho-3-hexuloisomerase: BTO20_03340, BTO20_03435, BTO20_30250.
3. D-Fructose 6-phosphate <=> D-Fructose 1,6-bisphosphate. ATP + D-Fructose 6-phosphate <=> ADP + D-Fructose 1,6-bisphosphate (R00756, EC 2.7.1.11). Catalysed by ATP-dependent phosphofructokinase / diphosphate-dependent phosphofructokinase: BTO20_03420, BTO20_23555.
4. D-Fructose 1,6-bisphosphate <=> D-Glyceraldehyde 3-phosphate. D-Fructose 1,6-bisphosphate <=> Glycerone phosphate + D-Glyceraldehyde 3-phosphate (R01068, EC 4.1.2.13). Catalysed by fructose-bisphosphate aldolase, class I: BTO20_16280; fructose-bisphosphate aldolase, class II: BTO20_03385, BTO20_32245.

Entner-Doudoroff pathway, glucose-6P => glyceraldehyde-3P + pyruvate (module M00008, complete in this genome)
1. beta-D-Glucose 6-phosphate <=> D-Glucono-1,5-lactone 6-phosphate. Reaction R02736 (BTO20_03350, BTO20_03970, BTO20_18490), as in step 1 of module M00004.
2. D-Glucono-1,5-lactone 6-phosphate <=> 6-Phospho-D-gluconate. Reaction R02035 (BTO20_18500), as in step 2 of module M00004.
3. 6-Phospho-D-gluconate <=> 2-Dehydro-3-deoxy-6-phospho-D-gluconate. 6-Phospho-D-gluconate <=> 2-Dehydro-3-deoxy-6-phospho-D-gluconate + H2O (R02036, EC 4.2.1.12). Catalysed by phosphogluconate dehydratase: BTO20_34925.
4. 2-Dehydro-3-deoxy-6-phospho-D-gluconate <=> D-Glyceraldehyde 3-phosphate + Pyruvate (R05605, EC 4.1.2.14). Catalysed by 2-dehydro-3-deoxyphosphogluconate aldolase / (4S)-4-hydroxy-2-oxoglutarate aldolase: BTO20_14480, BTO20_34930.

Dissimilatory nitrate reduction, nitrate => ammonia (module M00530, complete in this genome)
1. Nitrate <=> Nitrite. Nitrite + Acceptor + H2O <=> Nitrate + Reduced acceptor (R00798, EC 1.7.99.-). Catalysed by nitrate reductase / nitrite oxidoreductase, alpha subunit: BTO20_08780; nitrate reductase / nitrite oxidoreductase, beta subunit: BTO20_08785; nitrate reductase gamma subunit: BTO20_08795. Alternatively: Nitrate + Hydroquinone <=> Nitrite + Quinone + H2O (R09497, EC 1.7.5.1). Catalysed by nitrate reductase / nitrite oxidoreductase, alpha subunit: BTO20_08780; nitrate reductase / nitrite oxidoreductase, beta subunit: BTO20_08785; nitrate reductase gamma subunit: BTO20_08795.
2. Nitrite <=> Ammonia. Ammonia + 3 NAD+ + 2 H2O <=> Nitrite + 3 NADH + 3 H+ (R00787, EC 1.7.1.15). Catalysed by nitrite reductase (NADH) large subunit: BTO20_34325; nitrite reductase (NADH) small subunit: BTO20_34320.

Phosphate acetyltransferase-acetate kinase pathway, acetyl-CoA => acetate (module M00579, complete in this genome)
1. Acetyl-CoA <=> Acetyl phosphate. Acetyl-CoA + Orthophosphate <=> CoA + Acetyl phosphate (R00230, EC 2.3.1.8). Catalysed by phosphate acetyltransferase: BTO20_32065.
2. Acetyl phosphate <=> Acetate. ATP + Acetate <=> ADP + Acetyl phosphate (R00315, EC 2.7.2.1). Catalysed by acetate kinase: BTO20_32060.

Reductive pentose phosphate cycle (Calvin cycle) (module M00165, partly present)
1. CO2 + D-Ribulose 1,5-bisphosphate <=> 3-Phospho-D-glycerate. Reaction R00024. No gene is listed for this step.
2. 3-Phospho-D-glycerate <=> 3-Phospho-D-glyceroyl phosphate. ATP + 3-Phospho-D-glycerate <=> ADP + 3-Phospho-D-glyceroyl phosphate (R01512, EC 2.7.2.3). Catalysed by phosphoglycerate kinase: BTO20_18540.
3. 3-Phospho-D-glyceroyl phosphate <=> D-Glyceraldehyde 3-phosphate. D-Glyceraldehyde 3-phosphate + Orthophosphate + NAD+ <=> 3-Phospho-D-glyceroyl phosphate + NADH + H+ (R01061, EC 1.2.1.12). Catalysed by glyceraldehyde 3-phosphate dehydrogenase (phosphorylating): BTO20_18545.
4. D-Glyceraldehyde 3-phosphate <=> Glycerone phosphate (R01015, EC 5.3.1.1). Catalysed by triosephosphate isomerase (TIM): BTO20_18535.
5. D-Glyceraldehyde 3-phosphate + Glycerone phosphate <=> D-Fructose 1,6-bisphosphate. Reaction R01068 (BTO20_16280, BTO20_03385, BTO20_32245), as in step 4 of module M00345.
6. D-Fructose 1,6-bisphosphate <=> D-Fructose 6-phosphate. D-Fructose 1,6-bisphosphate + H2O <=> D-Fructose 6-phosphate + Orthophosphate (R00762, EC 3.1.3.11). Catalysed by fructose-1,6-bisphosphatase II: BTO20_08295.
7. D-Fructose 6-phosphate + D-Glyceraldehyde 3-phosphate <=> D-Erythrose 4-phosphate + D-Xylulose 5-phosphate. Reaction R01067 (BTO20_03365, BTO20_18480, BTO20_18645, BTO20_18650, BTO20_31950, BTO20_31955), as in step 8 of module M00004.
8. D-Erythrose 4-phosphate + Glycerone phosphate <=> Sedoheptulose 1,7-bisphosphate. Sedoheptulose 1,7-bisphosphate <=> Glycerone phosphate + D-Erythrose 4-phosphate (R01829, EC 4.1.2.13). Catalysed by fructose-bisphosphate aldolase, class I: BTO20_16280; fructose-bisphosphate aldolase, class II: BTO20_03385, BTO20_32245.
9. From the product of step 7: D-Erythrose 4-phosphate + D-Fructose 6-phosphate <=> Sedoheptulose 7-phosphate + D-Glyceraldehyde 3-phosphate. Reaction R08575 (BTO20_03370, BTO20_18485), as in step 7 of module M00004.
10. From the product of step 8: Sedoheptulose 1,7-bisphosphate <=> Sedoheptulose 7-phosphate. Reaction R01845. No gene is listed for this step.
11. Sedoheptulose 7-phosphate + D-Glyceraldehyde 3-phosphate <=> D-Ribose 5-phosphate + D-Xylulose 5-phosphate. Reaction R01641 (BTO20_03365, BTO20_18480, BTO20_18645, BTO20_18650, BTO20_31950, BTO20_31955), as in step 6 of module M00004.
12. D-Ribose 5-phosphate <=> D-Ribulose 5-phosphate. Reaction R01056 (BTO20_03380, BTO20_13885), as in step 5 of module M00004.
13. From the product of step 11: D-Xylulose 5-phosphate <=> D-Ribulose 5-phosphate. Reaction R01529 (BTO20_03375), as in step 4 of module M00004.
14. D-Ribulose 5-phosphate <=> D-Ribulose 1,5-bisphosphate. Reaction R01523. No gene is listed for this step.

Reductive citrate cycle (Arnon-Buchanan cycle) (module M00173, partly present)
1. Acetyl-CoA <=> Pyruvate. 2 Reduced ferredoxin + Acetyl-CoA + CO2 + 2 H+ <=> 2 Oxidized ferredoxin + Pyruvate + CoA (R01196, EC 1.2.7.11). Catalysed by 2-oxoglutarate/2-oxoacid ferredoxin oxidoreductase subunit alpha: BTO20_11875; 2-oxoglutarate/2-oxoacid ferredoxin oxidoreductase subunit beta: BTO20_11880.
2. Pyruvate <=> Phosphoenolpyruvate. Reaction R00199 or R00206. No gene is listed for this step.
3. Phosphoenolpyruvate <=> Oxaloacetate. Orthophosphate + Oxaloacetate <=> H2O + Phosphoenolpyruvate + CO2 (R00345, EC 4.1.1.31). Catalysed by phosphoenolpyruvate carboxylase: BTO20_18515.
  Alternative to steps 2-3: Pyruvate <=> Oxaloacetate. ATP + Pyruvate + HCO3- <=> ADP + Orthophosphate + Oxaloacetate (R00344, EC 6.4.1.1). Catalysed by pyruvate carboxylase: BTO20_23285.
4. Oxaloacetate <=> (S)-Malate. Reaction R00342. No gene is listed for this step.
5. (S)-Malate <=> Fumarate. Reaction R01082 (BTO20_19135, aspA), as in step 7 of module M00982.
6. Fumarate <=> Succinate. Reaction R02164 (BTO20_21750, BTO20_26955, BTO20_33325, BTO20_34400, BTO20_21755, BTO20_26960, BTO20_34405, BTO20_21740, BTO20_26945, BTO20_21745, BTO20_26950, BTO20_29445, BTO20_29450, BTO20_29455, BTO20_29460), as in step 6 of module M00982.
7. Succinate <=> Succinyl-CoA. ATP + Succinate + CoA <=> ADP + Orthophosphate + Succinyl-CoA (R00405, EC 6.2.1.5). Catalysed by succinyl-CoA synthetase alpha subunit: BTO20_28945; succinyl-CoA synthetase beta subunit: BTO20_28950.
8. Succinyl-CoA <=> 2-Oxoglutarate. 2 Reduced ferredoxin + Succinyl-CoA + CO2 + 2 H+ <=> 2 Oxidized ferredoxin + 2-Oxoglutarate + CoA (R01197, EC 1.2.7.11, 1.2.7.3). Catalysed by 2-oxoglutarate/2-oxoacid ferredoxin oxidoreductase subunit alpha: BTO20_11875; 2-oxoglutarate/2-oxoacid ferredoxin oxidoreductase subunit beta: BTO20_11880.
9. 2-Oxoglutarate <=> Isocitrate. Isocitrate + NADP+ <=> 2-Oxoglutarate + CO2 + NADPH + H+ (R00267, EC 1.1.1.42). Catalysed by isocitrate dehydrogenase: BTO20_27085, BTO20_36070.
10. Isocitrate <=> cis-Aconitate. Isocitrate <=> cis-Aconitate + H2O (R01900, EC 4.2.1.3). Catalysed by aconitate hydratase: BTO20_12790, acnA.
11. cis-Aconitate <=> Citrate. Citrate <=> cis-Aconitate + H2O (R01325, EC 4.2.1.3). Catalysed by aconitate hydratase: BTO20_12790, acnA.
12. Citrate <=> (3S)-Citryl-CoA. Reaction R01322. No gene is listed for this step.
13. (3S)-Citryl-CoA <=> Oxaloacetate + Acetyl-CoA. Reaction R00354. No gene is listed for this step.

F420 biosynthesis, archaea (module M00378, partly present)
1. 5-Amino-6-(1-D-ribitylamino)uracil <=> 5-Amino-5-(4-hydroxybenzyl)-6-(D-ribitylimino)-5,6-dihydrouracil. 5-Amino-6-(1-D-ribitylamino)uracil + L-Tyrosine + S-Adenosyl-L-methionine <=> 5-Amino-5-(4-hydroxybenzyl)-6-(D-ribitylimino)-5,6-dihydrouracil + Iminoglycine + L-Methionine + 5'-Deoxyadenosine (R12161, EC 2.5.1.147). Catalysed by FO synthase: fbiC (BTO20_08855).
2. 5-Amino-5-(4-hydroxybenzyl)-6-(D-ribitylimino)-5,6-dihydrouracil <=> 7,8-Didemethyl-8-hydroxy-5-deazariboflavin. 5-Amino-5-(4-hydroxybenzyl)-6-(D-ribitylimino)-5,6-dihydrouracil + S-Adenosyl-L-methionine <=> 7,8-Didemethyl-8-hydroxy-5-deazariboflavin + Ammonia + L-Methionine + 5'-Deoxyadenosine (R12162, EC 4.3.1.32). Catalysed by FO synthase: fbiC.
3. New starting compound: (2S)-2-Phospholactate <=> (2S)-Lactyl-2-diphospho-5'-guanosine. (2S)-2-Phospholactate + GTP <=> (2S)-Lactyl-2-diphospho-5'-guanosine + Diphosphate (R09397, EC 2.7.7.68). Catalysed by 2-phospho-L-lactate/phosphoenolpyruvate guanylyltransferase: BTO20_23385.
4. (2S)-Lactyl-2-diphospho-5'-guanosine + 7,8-Didemethyl-8-hydroxy-5-deazariboflavin <=> Coenzyme F420-0. 7,8-Didemethyl-8-hydroxy-5-deazariboflavin + (2S)-Lactyl-2-diphospho-5'-guanosine <=> Coenzyme F420-0 + GMP (R09398, EC 2.7.8.28). Catalysed by LPPG:FO 2-phospho-L-lactate transferase: BTO20_26030.
5. Coenzyme F420-0 <=> Coenzyme F420-1. Coenzyme F420-0 + GTP + L-Glutamate <=> Coenzyme F420-1 + GDP + Orthophosphate (R09399, EC 6.3.2.31). Catalysed by dehydro coenzyme F420 reductase / coenzyme F420-0:L-glutamate ligase / coenzyme F420-1:gamma-L-glutamate ligase: BTO20_26035.
6. Coenzyme F420-1 <=> Coenzyme F420. Coenzyme F420-1 + GTP + L-Glutamate <=> Coenzyme F420 + GDP + Orthophosphate (R09400, EC 6.3.2.34). Catalysed by dehydro coenzyme F420 reductase / coenzyme F420-0:L-glutamate ligase / coenzyme F420-1:gamma-L-glutamate ligase: BTO20_26035.

Benzoate degradation, benzoate => catechol / methylbenzoate => methylcatechol (module M00551, partly present)
1. Benzoate <=> (1R,6S)-1,6-Dihydroxycyclohexa-2,4-diene-1-carboxylate. Benzoate + NADH + H+ + Oxygen <=> (1R,6S)-1,6-Dihydroxycyclohexa-2,4-diene-1-carboxylate + NAD+ (R05621, EC 1.14.12.10). Catalysed by benzoate/toluate 1,2-dioxygenase subunit alpha: BTO20_25635; benzoate/toluate 1,2-dioxygenase subunit beta: BTO20_25640; benzoate/toluate 1,2-dioxygenase reductase component: BTO20_25645.
2. (1R,6S)-1,6-Dihydroxycyclohexa-2,4-diene-1-carboxylate <=> Catechol. Reaction R00813. No gene is listed for this step.
3. New starting compound: Toluate <=> cis-1,2-Dihydroxy-4-methylcyclohexa-3,5-diene-1-carboxylate. Toluate + Oxygen + NADH + H+ <=> cis-1,2-Dihydroxy-4-methylcyclohexa-3,5-diene-1-carboxylate + NAD+ (R05290, EC 1.14.12.-). Catalysed by benzoate/toluate 1,2-dioxygenase subunit alpha: BTO20_25635; benzoate/toluate 1,2-dioxygenase subunit beta: BTO20_25640; benzoate/toluate 1,2-dioxygenase reductase component: BTO20_25645.
4. cis-1,2-Dihydroxy-4-methylcyclohexa-3,5-diene-1-carboxylate <=> 4-Methylcatechol. Reaction R05292. No gene is listed for this step.
5. New starting compound: o-Toluate <=> 1,2-Dihydroxy-6-methylcyclohexa-3,5-dienecarboxylate. o-Toluate + Oxygen + NADH + H+ <=> 1,2-Dihydroxy-6-methylcyclohexa-3,5-dienecarboxylate + NAD+ (R05428, EC 1.14.12.-). Catalysed by benzoate/toluate 1,2-dioxygenase subunit alpha: BTO20_25635; benzoate/toluate 1,2-dioxygenase subunit beta: BTO20_25640; benzoate/toluate 1,2-dioxygenase reductase component: BTO20_25645.
6. 1,2-Dihydroxy-6-methylcyclohexa-3,5-dienecarboxylate <=> 2,3-Dihydroxytoluene. Reaction R05314. No gene is listed for this step.
7. New starting compound: m-Methylbenzoate <=> 1,6-Dihydroxy-5-methylcyclohexa-2,4-dienecarboxylate. m-Methylbenzoate + NADH + Oxygen + H+ <=> 1,6-Dihydroxy-5-methylcyclohexa-2,4-dienecarboxylate + NAD+ (R05665, EC 1.14.12.-). Catalysed by benzoate/toluate 1,2-dioxygenase subunit alpha: BTO20_25635; benzoate/toluate 1,2-dioxygenase subunit beta: BTO20_25640; benzoate/toluate 1,2-dioxygenase reductase component: BTO20_25645.
8. 1,6-Dihydroxy-5-methylcyclohexa-2,4-dienecarboxylate <=> 2,3-Dihydroxytoluene. Reaction R05309. No gene is listed for this step.

Catechol ortho-cleavage, catechol => 3-oxoadipate (module M00568, partly present)
1. Catechol <=> cis,cis-Muconate. Catechol + Oxygen <=> cis,cis-Muconate (R00817, EC 1.13.11.1). Catalysed by catechol 1,2-dioxygenase: BTO20_25620.
2. cis,cis-Muconate <=> (S)-5-Oxo-2,5-dihydrofuran-2-acetate. Reaction R06989. No gene is listed for this step.
3. (S)-5-Oxo-2,5-dihydrofuran-2-acetate <=> 2-Oxo-2,3-dihydrofuran-5-acetate (R06990, EC 5.3.3.4). Catalysed by muconolactone D-isomerase: BTO20_25615.
4. 2-Oxo-2,3-dihydrofuran-5-acetate <=> 3-Oxoadipate. 2-Oxo-2,3-dihydrofuran-5-acetate + H2O <=> 3-Oxoadipate (R02991, EC 3.1.1.24). Catalysed by 3-oxoadipate enol-lactonase: BTO20_25760.

Further reactions
  Acetyl-CoA <=> Malonyl-CoA. ATP + Acetyl-CoA + HCO3- <=> ADP + Orthophosphate + Malonyl-CoA (R00742, EC 6.4.1.2). Catalysed by acetyl-CoA carboxylase biotin carboxyl carrier protein: BTO20_25595; acetyl-CoA/propionyl-CoA/long-chain acyl-CoA carboxylase, biotin carboxylase, biotin carboxyl carrier protein: BTO20_26195; acetyl-CoA/propionyl-CoA carboxylase carboxyl transferase subunit: BTO20_13080.
  3-Hydroxypropionyl-CoA <=> Propenoyl-CoA. 3-Hydroxypropionyl-CoA <=> Propenoyl-CoA + H2O (R03045, EC 4.2.1.17). Catalysed by enoyl-CoA hydratase: BTO20_08110, BTO20_11110, BTO20_18375, BTO20_23770; 3-hydroxyacyl-CoA dehydrogenase / enoyl-CoA hydratase / 3-hydroxybutyryl-CoA epimerase: BTO20_30100.
  Propenoyl-CoA <=> Propanoyl-CoA. Propanoyl-CoA + NADP+ <=> Propenoyl-CoA + NADPH + H+ (R00919, EC 1.3.1.-). Catalysed by acrylyl-CoA reductase (NADPH): BTO20_24840.
  Propanoyl-CoA <=> (S)-Methylmalonyl-CoA. ATP + Propanoyl-CoA + HCO3- <=> ADP + Orthophosphate + (S)-Methylmalonyl-CoA (R01859, EC 6.4.1.3). Catalysed by acetyl-CoA/propionyl-CoA/long-chain acyl-CoA carboxylase, biotin carboxylase, biotin carboxyl carrier protein: BTO20_26195; acetyl-CoA/propionyl-CoA carboxylase carboxyl transferase subunit: BTO20_13080; propionyl-CoA/long-chain acyl-CoA carboxylase carboxyl transferase subunit: BTO20_26140; acyl-CoA carboxylase epsilon subunit: BTO20_26145.
  (S)-Methylmalonyl-CoA <=> (R)-Methylmalonyl-CoA. (R)-Methylmalonyl-CoA <=> (S)-Methylmalonyl-CoA (R02765, EC 5.1.99.1). Catalysed by methylmalonyl-CoA/ethylmalonyl-CoA epimerase: BTO20_09945.
  (R)-Methylmalonyl-CoA <=> Succinyl-CoA (R00833, EC 5.4.99.2). Catalysed by methylmalonyl-CoA mutase: BTO20_18270, BTO20_18275; methylmalonyl-CoA mutase, N-terminal domain: BTO20_10275; methylmalonyl-CoA mutase, C-terminal domain: BTO20_10280.
  2-Methylfumaryl-CoA <=> 3-Methylfumaryl-CoA (R09283, EC 5.4.1.3). Catalysed by 2-methylfumaryl-CoA isomerase: BTO20_23015.
  3-Methylfumaryl-CoA <=> (3S)-Citramalyl-CoA. 3-Methylfumaryl-CoA + H2O <=> (3S)-Citramalyl-CoA (R09282, EC 4.2.1.153). Catalysed by 3-methylfumaryl-CoA hydratase: BTO20_25345.
  4-Hydroxybutyryl-CoA <=> Crotonoyl-CoA. 4-Hydroxybutyryl-CoA <=> Crotonoyl-CoA + H2O (R10782, EC 4.2.1.120). Catalysed by 4-hydroxybutyryl-CoA dehydratase / vinylacetyl-CoA-Delta-isomerase: BTO20_21570.
  Crotonoyl-CoA <=> (S)-3-Hydroxybutanoyl-CoA. (S)-3-Hydroxybutanoyl-CoA <=> Crotonoyl-CoA + H2O (R03026, EC 4.2.1.17). Catalysed by enoyl-CoA hydratase: BTO20_08110, BTO20_11110, BTO20_18375, BTO20_23770; 3-hydroxyacyl-CoA dehydrogenase / enoyl-CoA hydratase / 3-hydroxybutyryl-CoA epimerase: BTO20_30100.
  (S)-3-Hydroxybutanoyl-CoA <=> Acetoacetyl-CoA. (S)-3-Hydroxybutanoyl-CoA + NAD+ <=> Acetoacetyl-CoA + NADH + H+ (R01975, EC 1.1.1.35). Catalysed by 3-hydroxyacyl-CoA dehydrogenase / enoyl-CoA hydratase / 3-hydroxybutyryl-CoA epimerase: BTO20_30100.
  Acetoacetyl-CoA <=> Acetyl-CoA. 2 Acetyl-CoA <=> CoA + Acetoacetyl-CoA (R00238, EC 2.3.1.16, 2.3.1.9). Catalysed by acetyl-CoA C-acetyltransferase: BTO20_04610, BTO20_08135, BTO20_09950, BTO20_15660, BTO20_24250, BTO20_25765, BTO20_28920, BTO20_29305, BTO20_30105, BTO20_31125, BTO20_31400, BTO20_34135, BTO20_34595, BTO20_38170; acetyl-CoA acyltransferase: BTO20_08050, BTO20_08545, BTO20_10520, BTO20_18985.
  2-Hydroxymuconate <=> gamma-Oxalocrotonate (R03966, EC 5.3.2.6). Catalysed by 4-oxalocrotonate tautomerase: BTO20_16640.
  2-Hydroxy-5-methyl-cis,cis-muconate <=> 2-Oxo-5-methyl-cis-muconate (R05389, EC 5.3.2.6). Catalysed by 4-oxalocrotonate tautomerase: BTO20_16640.
  (2S)-Ethylmalonyl-CoA <=> (2R)-Ethylmalonyl-CoA (R09979, EC 5.1.99.1). Catalysed by methylmalonyl-CoA/ethylmalonyl-CoA epimerase: BTO20_09945.
  Oxaloacetate + Acetyl-CoA <=> Citrate. Citrate + CoA <=> Acetyl-CoA + H2O + Oxaloacetate (R00351, EC 2.3.3.1). Catalysed by citrate synthase: BTO20_11170, BTO20_29670, BTO20_29690.
  Isocitrate <=> Oxalosuccinate. Isocitrate + NADP+ <=> Oxalosuccinate + NADPH + H+ (R01899, EC 1.1.1.42). Catalysed by isocitrate dehydrogenase: BTO20_27085, BTO20_36070.
  Oxalosuccinate <=> 2-Oxoglutarate. Oxalosuccinate <=> 2-Oxoglutarate + CO2 (R00268, EC 1.1.1.42). Catalysed by isocitrate dehydrogenase: BTO20_27085, BTO20_36070.
  2-Oxoglutarate <=> L-Glutamate. L-Glutamate + NADP+ + H2O <=> 2-Oxoglutarate + Ammonia + NADPH + H+ (R00248, EC 1.4.1.13, 1.4.1.3, 1.4.1.4). Catalysed by glutamate dehydrogenase (NAD(P)+): BTO20_02745, BTO20_32725, BTO20_33285; glutamate dehydrogenase (NADP+): BTO20_07545; glutamate synthase (NADPH) large chain: BTO20_01965, BTO20_17775; glutamate synthase (NADPH) small chain: gltD (BTO20_01970).
  5-Aminopentanoate <=> 5-Oxopentanoate. 5-Aminopentanoate + 2-Oxoglutarate <=> 5-Oxopentanoate + L-Glutamate (R02274, EC 2.6.1.48). Catalysed by 4-aminobutyrate aminotransferase / (S)-3-amino-2-methylpropionate transaminase / 5-aminovalerate transaminase: BTO20_08925, BTO20_19255, BTO20_33290.
  5-Oxopentanoate <=> Glutarate. 5-Oxopentanoate + NAD+ + H2O <=> Glutarate + NADH + H+ (R02401, EC 1.2.1.20). Catalysed by succinate-semialdehyde dehydrogenase / glutarate-semialdehyde dehydrogenase: BTO20_01995, BTO20_02875, BTO20_24415, BTO20_28990, BTO20_31070, BTO20_33280, BTO20_37135.
  Glutaryl-CoA <=> Crotonoyl-CoA. Glutaryl-CoA + Electron-transferring flavoprotein <=> Crotonoyl-CoA + Reduced electron-transferring flavoprotein + CO2 (R02488, EC 1.3.8.6). Catalysed by glutaryl-CoA dehydrogenase: BTO20_08945, BTO20_21210, BTO20_23025.
  L-2-Aminoadipate 6-semialdehyde <=> L-2-Aminoadipate (R13037). Catalysed by L-aminoadipate-semialdehyde dehydrogenase: BTO20_26560.
  Glycine <=> L-Serine. 5,10-Methylenetetrahydrofolate + Glycine + H2O <=> Tetrahydrofolate + L-Serine (R00945, EC 2.1.2.1). Catalysed by glycine hydroxymethyltransferase: BTO20_08245, BTO20_27645, BTO20_32600.
  Hydroxypyruvate <=> D-Glycerate. D-Glycerate + NAD+ <=> Hydroxypyruvate + NADH + H+ (R01388, EC 1.1.1.26). Catalysed by glyoxylate reductase: BTO20_28710.
  D-Glycerate <=> 2-Phospho-D-glycerate. D-Glycerate + ATP <=> 2-Phospho-D-glycerate + ADP (R08572, EC 2.7.1.165). Catalysed by glycerate 2-kinase: BTO20_17370, BTO20_22875, BTO20_24460, BTO20_37180.
  2-Phospho-D-glycerate <=> Phosphoenolpyruvate. 2-Phospho-D-glycerate <=> Phosphoenolpyruvate + H2O (R00658, EC 4.2.1.11). Catalysed by enolase 1/2/3: BTO20_07705.
  4-Methylbenzyl alcohol <=> p-Tolualdehyde. 4-Methylbenzyl alcohol + NAD+ <=> p-Tolualdehyde + NADH + H+ (R05282, EC 1.1.1.90). Catalysed by aryl-alcohol dehydrogenase: BTO20_25065.
  2-Methylbenzyl alcohol <=> 2-Methylbenzaldehyde. 2-Methylbenzyl alcohol + NAD+ <=> 2-Methylbenzaldehyde + NADH + H+ (R05348, EC 1.1.1.90). Catalysed by aryl-alcohol dehydrogenase: BTO20_25065.
  3-Methylbenzyl alcohol <=> 3-Methylbenzaldehyde. 3-Methylbenzyl alcohol + NAD+ <=> 3-Methylbenzaldehyde + NADH + H+ (R05347, EC 1.1.1.90). Catalysed by aryl-alcohol dehydrogenase: BTO20_25065.
  2-(1,2-Epoxy-1,2-dihydrophenyl)acetyl-CoA <=> 2-Oxepin-2(3H)-ylideneacetyl-CoA (R09837, EC 5.3.3.18). Catalysed by 2-(1,2-epoxy-1,2-dihydrophenyl)acetyl-CoA isomerase: BTO20_13255, BTO20_24210, BTO20_25785.
  3-Oxo-5,6-dehydrosuberyl-CoA <=> 5-Carboxy-2-pentenoyl-CoA. 3-Oxo-5,6-dehydrosuberyl-CoA + CoA <=> 5-Carboxy-2-pentenoyl-CoA + Acetyl-CoA (R09839, EC 2.3.1.223). Catalysed by 2-(1,2-epoxy-1,2-dihydrophenyl)acetyl-CoA isomerase: BTO20_13255, BTO20_24210, BTO20_25785.
  5-Carboxy-2-pentenoyl-CoA <=> (3S)-3-Hydroxyadipyl-CoA. 5-Carboxy-2-pentenoyl-CoA + H2O <=> (3S)-3-Hydroxyadipyl-CoA (R06942, EC 4.2.1.17). Catalysed by enoyl-CoA hydratase: BTO20_08110, BTO20_11110, BTO20_18375, BTO20_23770; 3-hydroxyacyl-CoA dehydrogenase / enoyl-CoA hydratase / 3-hydroxybutyryl-CoA epimerase: BTO20_30100.
  (3S)-3-Hydroxyadipyl-CoA <=> 3-Oxoadipyl-CoA. (3S)-3-Hydroxyadipyl-CoA + NAD+ <=> 3-Oxoadipyl-CoA + NADH + H+ (R06941, EC 1.1.1.157, 1.1.1.35). Catalysed by 3-hydroxybutyryl-CoA dehydrogenase: BTO20_04890, BTO20_27225; 3-hydroxyacyl-CoA dehydrogenase / enoyl-CoA hydratase / 3-hydroxybutyryl-CoA epimerase: BTO20_30100.
  3-Oxoadipyl-CoA <=> Succinyl-CoA. Succinyl-CoA + Acetyl-CoA <=> CoA + 3-Oxoadipyl-CoA (R00829, EC 2.3.1.16). Catalysed by acetyl-CoA acyltransferase: BTO20_08050, BTO20_08545, BTO20_10520, BTO20_18985.
  5,10-Methylenetetrahydromethanopterin <=> 5-Methyl-5,6,7,8-tetrahydromethanopterin. 5,10-Methylenetetrahydromethanopterin + Reduced coenzyme F420 <=> 5-Methyl-5,6,7,8-tetrahydromethanopterin + Coenzyme F420 (R04464, EC 1.5.98.2). Catalysed by 5,10-methylenetetrahydromethanopterin reductase: BTO20_10285, BTO20_23080, BTO20_34590.
  Acetate <=> Acetyl-CoA. ATP + Acetate + CoA <=> AMP + Diphosphate + Acetyl-CoA (R00235, EC 6.2.1.1). Catalysed by acetyl-CoA synthetase: BTO20_03680, BTO20_28265, BTO20_29550.
